Carbon fixation in photosynthetic organisms - Diaphorobacter sp. JS3050
KEGG pathway dij00710
Organism: Diaphorobacter sp. JS3050 (Prokaryotes > Bacteria > Betaproteobacteria > Diaphorobacter)
Genes are placed on KEGG's reference pathway by orthology. The organism may not use every step.
Only part of this genome's gene assignments is listed here.
Class: Metabolism > Energy metabolism

Reactions
* 3-Phospho-D-glyceroyl phosphate => D-Glyceraldehyde 3-phosphate. D-Glyceraldehyde 3-phosphate + Orthophosphate + NAD+ <=> 3-Phospho-D-glyceroyl phosphate + NADH + H+ (R01061, EC 1.2.1.12). Catalysed by glyceraldehyde 3-phosphate dehydrogenase (phosphorylating): gap (HND92_17970).
* D-Fructose 6-phosphate + D-Glyceraldehyde 3-phosphate <=> D-Erythrose 4-phosphate + D-Xylulose 5-phosphate (R01067, EC 2.2.1.1). Catalysed by transketolase: tkt (HND92_17965).
* D-Erythrose 4-phosphate + D-Fructose 6-phosphate => Sedoheptulose 7-phosphate + D-Glyceraldehyde 3-phosphate. Sedoheptulose 7-phosphate + D-Glyceraldehyde 3-phosphate <=> D-Erythrose 4-phosphate + D-Fructose 6-phosphate (R08575, EC 2.2.1.2). Catalysed by transaldolase: tal (HND92_04715).
* Sedoheptulose 7-phosphate + D-Glyceraldehyde 3-phosphate <=> D-Ribose 5-phosphate + D-Xylulose 5-phosphate (R01641, EC 2.2.1.1). Catalysed by transketolase: tkt.
* D-Ribose 5-phosphate <=> D-Ribulose 5-phosphate (R01056, EC 5.3.1.6). Catalysed by ribose 5-phosphate isomerase A: rpiA (HND92_09010).
* D-Xylulose 5-phosphate => D-Ribulose 5-phosphate. D-Ribulose 5-phosphate <=> D-Xylulose 5-phosphate (R01529, EC 5.1.3.1). Catalysed by ribulose-phosphate 3-epimerase: rpe (HND92_01830).
* Phosphoenolpyruvate => Oxaloacetate. Orthophosphate + Oxaloacetate <=> H2O + Phosphoenolpyruvate + CO2 (R00345, EC 4.1.1.31). Catalysed by phosphoenolpyruvate carboxylase: ppc (HND92_12950).
